One subsystem of 2702.101 (emmamglass/Gardnerella_Pangenome), a genome-scale metabolic model of Gardnerella vaginalis: 4 reactions and 4 genes.
The model file names no subsystems; reactions are grouped by the subsystem or pathway that their identifiers have in BiGG, VMH, KEGG or MetaCyc, so a group may be only a fragment of its pathway.
Identifiers like gvg:HMPREF0421_20633 are KEGG genes, often of other species, which seem to stand in for this genome's matching genes.

1. Pyruvate Formate Lyase, EC 2.3.1.54
   CoA + Pyruvate <-> Formate + Acetyl-CoA  (cytosol)
   Genes: gvg:HMPREF0421_20633

2. Glyoxalase Ii, EC 3.1.2.6
   (R)-S-Lactoylglutathione + H2O <-> GSH + D-Lactate + H+  (cytosol)
   Genes: vpa:VP2295

3. NTP:pyruvate O2-phosphotransferase, EC 2.7.1.40
   NTP + Pyruvate <-> NDP + Phosphoenolpyruvate + H+  (cytosol)
   Genes: gva:HMPREF0424_0607

4. Phosphoenolpyruvate Carboxylase, EC 4.1.1.31
   H2O + CO2 + Phosphoenolpyruvate <-> Phosphate + Oxaloacetate + H+  (cytosol)
   Genes: gva:HMPREF0424_0018

Subsystem: Pyruvate metabolism